One subsystem of AGORA2 Escherichia coli 99 1762, a genome-scale metabolic model of Escherichia coli 99 1762, version 2.01: 4 reactions and 2 genes.

- Coniferaldehyde + H2O + NADP+ <-> Ferulate + 2 H+ + NADPH in the cytosol. Coniferyl aldehyde:NADP oxidoreductase, encoded by WP_001299679.1 or BC32_RS15865.
- Coniferaldehyde + H2O + NAD+ <-> Ferulate + 2 H+ + NADH in the cytosol. Coniferyl aldehyde:NAD oxidoreductase, encoded by WP_001299679.1 or BC32_RS15865.
- H2O + NADP+ + Sinapaldehyde <-> 2 H+ + NADPH + Sinapate in the cytosol. sinapoyl aldehyde:NADP oxidoreductase, encoded by BC32_RS15865 or WP_001299679.1.
- H2O + NAD+ + Sinapaldehyde <-> 2 H+ + NADH + Sinapate in the cytosol. sinapoyl aldehyde:NAD oxidoreductase, encoded by WP_001299679.1 or BC32_RS15865.

Subsystem: Phenylpropanoid biosynthesis